SRR9206081.asm1 (Gibbons-Lab/2021_microbiome_course_data): Transport of unknown mechanism
Organism: an organism or community that the file does not name
7 reactions and 1 gene.
The model file names no subsystems; reactions are grouped by the subsystem or pathway that their identifiers have in BiGG, VMH, KEGG or MetaCyc, so a group may be only a fragment of its pathway.

1. Acetamide transport, extracellular
   Acetamide [extracellular space] => Acetamide [cytosol]

2. AM2Et
   2-Aminoethylphosphonate [extracellular space] => 2-Aminoethylphosphonate [cytosol]

3. Release of biotin across the basolatral membrane
   Biotin [cytosol] <=> Biotin [extracellular space]

4. DH23t
   2,3-Dihydroxybenzoate [cytosol] + H+ [cytosol] => 2,3-dihydroxybenzoate [extracellular space]

5. HAMt
   Hydroxylamine [extracellular space] => Hydroxylamine [cytosol]

6. IBTOLt
   Isobutanol [cytosol] => Isobutanol [extracellular space]

7. Inorganic phosphate exchange, diffusion
   Phosphate [cytosol] => Phosphate [extracellular space]
   Genes: k141_20_34